One subsystem of Path2Models BMID000000141802, a genome-scale metabolic model of Yersinia pestis KIM10+: 32 reactions and 10 genes.
The model assigns no subsystems; reactions are grouped by the KEGG pathway of their KEGG reaction, so a group may be only a fragment of its pathway. Arrows are two-way because the pipeline did not curate directions.

1. Palmitoyl-CoA:oxygen 2-oxidoreductase, EC 1.3.3.6, 1.3.8.7, 1.3.8.8, 1.3.8.9, 1.3.99.-, 1.3.99.13, 1.3.99.3
   H(+) + palmitoyl-CoA + FAD <-> H(+) + FADH2 + (E)-hexadec-2-enoyl-CoA  (intracellular)
   Genes: y0946
   KEGG R01279

2. (S)-3-Hydroxyhexadecanoyl-CoA hydro-lyase, EC 4.2.1.17, 4.2.1.74
   H2O + (E)-hexadec-2-enoyl-CoA <-> (S)-3-hydroxypalmitoyl-CoA  (intracellular)
   Genes: y0464 or y1580
   KEGG R04738

3. (S)-3-Hydroxyhexadecanoyl-CoA:NAD+ oxidoreductase, EC 1.1.1.211, 1.1.1.35
   H(+) + NADH(2-) + 3-oxopalmitoyl-CoA(4-) <-> NAD(+) + (S)-3-hydroxypalmitoyl-CoA  (intracellular)
   Genes: y0464 or y1580
   KEGG R04737

4. (S)-3-Hydroxybutanoyl-CoA:NAD+ oxidoreductase, EC 1.1.1.157, 1.1.1.211, 1.1.1.35
   H(+) + NADH(2-) + acetoacetyl-CoA(4-) <-> (S)-3-hydroxybutanoyl-CoA(4-) + NAD(+)  (intracellular)
   Genes: y0464 or y1580
   KEGG R01975

5. (S)-3-Hydroxybutanoyl-CoA hydro-lyase, EC 4.2.1.-, 4.2.1.116, 4.2.1.17, 4.2.1.55
   H2O + crotonoyl-CoA(4-) <-> (S)-3-hydroxybutanoyl-CoA(4-)  (intracellular)
   Genes: y0464 or y1580
   KEGG R03026

6. (S)-3-Hydroxybutanoyl-CoA 3-epimerase, EC 5.1.2.3
   (R)-3-hydroxybutanoyl-CoA(4-) <-> (S)-3-hydroxybutanoyl-CoA(4-)  (intracellular)
   Genes: y0464 or y1580
   KEGG R03276

7. (S)-hydroxyhexanoyl-CoA:NAD+ oxidoreductase, EC 1.1.1.211, 1.1.1.35
   H(+) + NADH(2-) + 3-oxohexanoyl-CoA <-> (S)-3-hydroxyhexanoyl-CoA + NAD(+)  (intracellular)
   Genes: y0464 or y1580
   KEGG R04748

8. (S)-Hydroxyhexanoyl-CoA hydro-lyase, EC 4.2.1.-, 4.2.1.17, 4.2.1.74
   H2O + trans-hex-2-enoyl-CoA <-> (S)-3-hydroxyhexanoyl-CoA  (intracellular)
   Genes: y0464 or y1580
   KEGG R04749

9. (S)-hydroxyoctanoyl-CoA:NAD+ oxidoreductase, EC 1.1.1.211, 1.1.1.35
   H(+) + NADH(2-) + 3-oxooctanoyl-CoA <-> (S)-3-hydroxyoctanoyl-CoA + NAD(+)  (intracellular)
   Genes: y0464 or y1580
   KEGG R04745

10. (S)-Hydroxyoctanoyl-CoA hydro-lyase, EC 4.2.1.17, 4.2.1.74
   H2O + trans-oct-2-enoyl-CoA <-> (S)-3-hydroxyoctanoyl-CoA  (intracellular)
   Genes: y0464 or y1580
   KEGG R04746

11. (S)-hydroxydecanoyl-CoA:NAD+ oxidoreductase, EC 1.1.1.211, 1.1.1.35
   H(+) + NADH(2-) + 3-oxodecanoyl-CoA <-> (S)-3-hydroxydecanoyl-CoA + NAD(+)  (intracellular)
   Genes: y0464 or y1580
   KEGG R04743

12. (S)-Hydroxydecanoyl-CoA hydro-lyase, EC 4.2.1.17, 4.2.1.74
   H2O + trans-dec-2-enoyl-CoA <-> (S)-3-hydroxydecanoyl-CoA  (intracellular)
   Genes: y0464 or y1580
   KEGG R04744

13. (S)-3-hydroxydodecanoyl-CoA:NAD+ oxidoreductase, EC 1.1.1.211, 1.1.1.35
   H(+) + NADH(2-) + 3-oxolauroyl-CoA <-> (S)-3-hydroxylauroyl-CoA + NAD(+)  (intracellular)
   Genes: y0464 or y1580
   KEGG R04741

14. (S)-3-Hydroxydodecanoyl-CoA hydro-lyase, EC 4.2.1.17, 4.2.1.74
   H2O + trans-dodec-2-enoyl-CoA(4-) <-> (S)-3-hydroxylauroyl-CoA  (intracellular)
   Genes: y0464 or y1580
   KEGG R04170

15. primary_alcohol:NAD+ oxidoreductase, EC 1.1.1.1, 1.1.1.71
   H(+) + NADH(2-) + aldehyde <-> NAD(+) + a primary alcohol  (intracellular)
   Genes: y2023 or y2667
   KEGG R00623, R07326

16. (S)-3-Hydroxytetradecanoyl-CoA:NAD+ oxidoreductase, EC 1.1.1.211, 1.1.1.35
   H(+) + NADH(2-) + 3-oxotetradecanoyl-CoA <-> (S)-3-hydroxytetradecanoyl-CoA + NAD(+)  (intracellular)
   Genes: y0464 or y1580
   KEGG R04739

17. (S)-3-Hydroxytetradecanoyl-CoA hydro-lyase, EC 4.2.1.17, 4.2.1.74
   H2O + trans-tetradec-2-enoyl-CoA <-> (S)-3-hydroxytetradecanoyl-CoA  (intracellular)
   Genes: y0464 or y1580
   KEGG R04740

18. Decanoyl-CoA:(acceptor) 2,3-oxidoreductase, EC 1.3.3.6, 1.3.8.7, 1.3.8.8, 1.3.99.-, 1.3.99.13, 1.3.99.3
   H(+) + FADH2 + trans-dec-2-enoyl-CoA <-> H(+) + decanoyl-CoA + FAD  (intracellular)
   Genes: y0946
   KEGG R04754

19. Decanoyl-CoA:acetyl-CoA C-acyltransferase, EC 2.3.1.155, 2.3.1.16, 2.3.1.9
   CoA + 3-oxolauroyl-CoA <-> acetyl-CoA(4-) + decanoyl-CoA  (intracellular)
   Genes: y0463 or y1579
   KEGG R04742

20. butanoyl-CoA:acetyl-CoA C-butanoyltransferase, EC 2.3.1.155, 2.3.1.16, 2.3.1.9
   CoA + 3-oxohexanoyl-CoA <-> acetyl-CoA(4-) + butanoyl-CoA  (intracellular)
   Genes: y0463 or y1579
   KEGG R01177

21. Hexanoyl-CoA:acetyl-CoA C-acyltransferase, EC 2.3.1.155, 2.3.1.16, 2.3.1.9
   CoA + 3-oxooctanoyl-CoA <-> acetyl-CoA(4-) + hexanoyl-CoA  (intracellular)
   Genes: y0463 or y1579
   KEGG R04747

22. Octanoyl-CoA:acetyl-CoA C-acyltransferase, EC 2.3.1.155, 2.3.1.16, 2.3.1.9
   CoA + 3-oxodecanoyl-CoA <-> acetyl-CoA(4-) + octanoyl-CoA(4-)  (intracellular)
   Genes: y0463 or y1579
   KEGG R03778

23. Lauroyl-CoA:acetyl-CoA C-acyltransferase, EC 2.3.1.155, 2.3.1.16, 2.3.1.9
   CoA + 3-oxotetradecanoyl-CoA <-> acetyl-CoA(4-) + lauroyl-CoA(4-)  (intracellular)
   Genes: y0463 or y1579
   KEGG R03858

24. myristoyl-CoA:acetylCoA C-myristoyltransferase, EC 2.3.1.155, 2.3.1.16, 2.3.1.9
   CoA + 3-oxopalmitoyl-CoA(4-) <-> acetyl-CoA(4-) + myristoyl-CoA(4-)  (intracellular)
   Genes: y0463 or y1579
   KEGG R03991

25. Tetradecanoyl-CoA:(acceptor) 2,3-oxidoreductase, EC 1.3.3.6, 1.3.8.7, 1.3.8.8, 1.3.8.9, 1.3.99.-, 1.3.99.13, 1.3.99.3
   H(+) + myristoyl-CoA(4-) + FAD <-> H(+) + FADH2 + trans-tetradec-2-enoyl-CoA  (intracellular)
   Genes: y0946
   KEGG R03990

26. Lauroyl-CoA:(acceptor) 2,3-oxidoreductase, EC 1.3.3.6, 1.3.8.7, 1.3.8.8, 1.3.99.-, 1.3.99.13, 1.3.99.3
   H(+) + lauroyl-CoA(4-) + FAD <-> H(+) + FADH2 + trans-dodec-2-enoyl-CoA(4-)  (intracellular)
   Genes: y0946
   KEGG R03857

27. Octanoyl-CoA:oxygen 2-oxidoreductase, EC 1.3.3.6, 1.3.8.7, 1.3.8.8, 1.3.99.-, 1.3.99.13, 1.3.99.3
   H(+) + octanoyl-CoA(4-) + FAD <-> H(+) + FADH2 + trans-oct-2-enoyl-CoA  (intracellular)
   Genes: y0946
   KEGG R03777

28. Hexanoyl-CoA:(acceptor) 2,3-oxidoreductase, EC 1.3.3.6, 1.3.8.1, 1.3.8.7, 1.3.8.8, 1.3.99.-, 1.3.99.13, 1.3.99.2, 1.3.99.3
   H(+) + FADH2 + trans-hex-2-enoyl-CoA <-> H(+) + hexanoyl-CoA + FAD  (intracellular)
   Genes: y0946
   KEGG R04751

29. Butanoyl-CoA:oxygen 2-oxidoreductase, EC 1.3.3.6, 1.3.8.1, 1.3.8.7, 1.3.99.-, 1.3.99.2, 1.3.99.3
   H(+) + crotonoyl-CoA(4-) + FADH2 <-> H(+) + butanoyl-CoA + FAD  (intracellular)
   Genes: y0946
   KEGG R01175

30. Long-chain-fatty-acid:[acyl-carrier-protein] ligase (AMP-forming), EC 6.2.1.20
   ATP + oleate + holo-[acyl-carrier protein] <-> diphosphate(3-) + AMP + acyl-[acyl-carrier protein]  (intracellular)
   Genes: y3181
   KEGG R01406

31. Palmitate:CoA ligase (AMP-forming), EC 6.2.1.12, 6.2.1.3
   diphosphate(3-) + AMP + palmitoyl-CoA <-> palmitate + CoA + ATP  (intracellular)
   Genes: y2236 or y3641
   KEGG R01280

32. cis,cis-3,6-Dodecadienoyl-CoA delta3-cis-delta2-trans-isomerase, EC 5.3.3.8
   trans,cis-Lauro-2,6-dienoyl-CoA <-> cis,cis-3,6-Dodecadienoyl-CoA  (intracellular)
   Genes: y0464 or y1580
   KEGG R04756

Subsystem: Fatty acid degradation